One subsystem of 1118060.3 (emmamglass/ProbioticsAndWomensHealth), a genome-scale metabolic model of Enorma massiliensis phI: 14 reactions and 20 genes.
The model file names no subsystems; reactions are grouped by the subsystem or pathway that their identifiers have in BiGG, VMH, KEGG or MetaCyc, so a group may be only a fragment of its pathway.
Gene identifiers with a prefix, such as sphk:SKP52_09950, appear to be sequence matches in KEGG and can belong to other species.

1. (1S,2R)-1-C-(Indol-3-Yl)Glycerol 3-Phosphate D-Glyceraldehyde-3-Phosphate-Lyase, EC 4.1.2.8, 4.2.1.20
   Indoleglycerol phosphate <-> indol + Glyceraldehyde3-phosphate  (cytosol)
   Genes: sphk:SKP52_09950 or gpa:GPA_29360 or shi:Shel_00500

2. L-Serine hydro-lyase (adding indoleglycerol-phosphate), EC 4.2.1.122, 4.2.1.20
   L-Serine + indol -> L-Tryptophan + H2O  (cytosol)
   Genes: sphk:SKP52_09950 or gpa:GPA_29360 or shi:Shel_00500

3. L-Arogenate hydro-lyase (decarboxylating), EC 4.2.1.51, 4.2.1.91
   Pretyrosine + H+ -> H2O + CO2 + L-Phenylalanine  (cytosol)
   Genes: pba:PSEBR_a2756 or caer:CSV91_03665 or lri:NCTC12151_00836 or nal:B005_0259 or cace:CACET_c30780

4. Dahpsyn-Rxn.N, EC 2.5.1.54, 4.1.2.15
   Phosphoenolpyruvate + H2O + D-Erythrose4-phosphate -> DAHP + Phosphate  (cytosol)
   Genes: caer:CSV91_03640 or pcat:Pcatena_06530

5. 3-Dehydroquinate-Synthase-Rxn.D, EC 4.2.3.4
   DAHP -> 5-Dehydroquinate + Phosphate  (cytosol)
   Genes: caer:CSV91_03650 or caer:CSV91_02510

6. 3-DEHYDROQUINATE-DEHYDRATASE-RXN, EC 4.2.1.10
   5-Dehydroquinate <-> 3-Dehydroshikimate + H2O  (cytosol)
   Genes: caer:CSV91_03675

7. Shikimate 5-Dehydrogenase, EC 1.1.1.25, 1.1.1.282
   NADP + Shikimate <-> NADPH + H+ + 3-Dehydroshikimate  (cytosol)
   Genes: caer:CSV91_03670

8. ATP:shikimate 3-phosphotransferase, EC 2.7.1.71
   Shikimate + ATP <-> 3-phosphoshikimate + ADP + H+  (cytosol)
   Genes: tbi:Tbis_2209 or caer:CSV91_02505

9. 3-Phosphoshikimate 1-Carboxyvinyltransferase, EC 2.5.1.19
   Phosphoenolpyruvate + 3-phosphoshikimate -> Phosphate + 5-O--1-Carboxyvinyl-3-phosphoshikimate  (cytosol)
   Genes: caer:CSV91_03655

10. Chorismate Synthase, EC 4.2.3.5
   5-O--1-Carboxyvinyl-3-phosphoshikimate -> Phosphate + Chorismate  (cytosol)
   Genes: pcat:Pcatena_08700

11. Chorismate Mutase, EC 5.4.99.5
   Chorismate -> Prephenate  (cytosol)
   Genes: caer:CSV91_03665

12. Prephenate Dehydratase, EC 4.2.1.51, 4.2.1.91
   Prephenate + H+ -> H2O + CO2 + Phenylpyruvate  (cytosol)
   Genes: pba:PSEBR_a2756 or caer:CSV91_03665 or lri:NCTC12151_00836 or nal:B005_0259 or cace:CACET_c30780

13. Prephenate Dehydrogenase, EC 1.3.1.12
   NAD + Prephenate -> NADH + CO2 + p-hydroxyphenylpyruvate  (cytosol)
   Genes: caer:CSV91_03645

14. L-arogenate:2-oxoglutarate aminotransferase, EC 2.6.1.57, 2.6.1.78
   Oxaloacetate + Pretyrosine <-> L-Aspartate + Prephenate  (cytosol)
   Genes: mdv:C5Q96_00430

Subsystem: Phenylalanine, tyrosine and tryptophan biosynthesis